Pathway: Aminobenzoate degradation - Erwinia sp. Ejp617
KEGG pathway erj00627
Organism: Erwinia sp. Ejp617 (Prokaryotes > Bacteria > Enterobacteria > Erwinia)
Projected from a reference pathway through KEGG orthologs, so not all of it need apply to this organism.
Class: Metabolism > Xenobiotics biodegradation and metabolism

[Reactions]
- Benzoyl phosphate => Benzoate. Benzoyl phosphate + H2O <=> Benzoate + Orthophosphate (R01421, EC 3.6.1.7). Catalysed by acylphosphatase: yccX (EJP617_24980).
- Phenol => 4-Hydroxybenzoate. 4-Hydroxybenzoate <=> Phenol + CO2 (R01238, EC 4.1.1.61). Catalysed by flavin prenyltransferase: ubiX (EJP617_34580).
